KBase model GCF_000016285.1: Lipopolysaccharide biosynthesis
Organism: Allorhizobium ampelinum S4
18 reactions and 9 genes.
The model file names no subsystems; reactions are grouped by the subsystem or pathway that their identifiers have in BiGG, VMH, KEGG or MetaCyc, so a group may be only a fragment of its pathway.

1. phosphoenolpyruvate:D-arabinose-5-phosphate C-(1-carboxyvinyl)transferase (phosphate-hydrolysing, 2-carboxy-2-oxoethyl-forming), EC 2.5.1.55, 4.1.2.16
   H2O + Phosphoenolpyruvate + D-Arabinose5-phosphate -> Phosphate + 3-Deoxy-D-manno-octulosonate8-phosphate  (cytosol)
   Genes: AVI_RS08220

2. 3-Deoxy-D-manno-octulosonate-8-phosphate 8-phosphohydrolase, EC 3.1.3.45
   H2O + 3-Deoxy-D-manno-octulosonate8-phosphate -> Phosphate + KDO  (cytosol)

3. CTP:3-deoxy-D-manno-octulosonate cytidylyltransferase, EC 2.7.7.38
   CTP + KDO -> PPi + H+ + CMP-KDO  (cytosol)
   Genes: AVI_RS00485

4. CMP-3-deoxy-D-manno-oct-2-ulosonate:(KDO)-lipid IVA 3-deoxy-D-manno-oct-2-ulosonate transferase, EC 2.4.99.13
   CMP-KDO + KDO-lipid IV(A) <-> CMP + H+ + kdo2-lipid iva  (cytosol)
   Genes: AVI_RS03615

5. Endotoxin Synthesis (lauroyl transferase), EC 2.3.1.-, 2.3.1.241
   kdo2-lipid iva + Dodecanoyl-ACP -> Lauroyl-KDO2-lipid IV(A) + ACP  (cytosol)
   Genes: AVI_RS07965

6. Endotoxin Synthesis (myristoyl transferase), EC 2.3.1.-
   Lauroyl-KDO2-lipid IV(A) + Myristoyl-ACP -> kdo2-lipid a + ACP  (cytosol)

7. CMP-3-deoxy-D-manno-oct-2-ulosonate:lipid IVA 3-deoxy-D-manno-oct-2-ulosonate transferase, EC 2.4.99.12
   CMP-KDO + Lipid IV(A) <-> CMP + H+ + KDO-lipid IV(A)  (cytosol)
   Genes: AVI_RS03615

8. (R)-3-Hydroxytetradecanoly-[acyl-carrier-protein]:UDP-N-acetyl-glucosamine 3-O-(3-hydroxytetradecanoyl)transferase, EC 2.3.1.129
   UDP-N-acetylglucosamine + H+ + HMA -> UDP-3-O-(beta-hydroxymyristoyl)-N-acetylglucosamine + ACP  (cytosol)
   Genes: AVI_RS09880

9. UDP-3-O-[(3R)-3-hydroxymyristoyl]-N-acetylglucosamine amidohydrolase, EC 3.5.1.108
   H2O + UDP-3-O-(beta-hydroxymyristoyl)-N-acetylglucosamine <-> Acetate + UDP-3-O-(beta-hydroxymyristoyl)-D-glucosamine  (cytosol)
   Genes: AVI_RS11370

10. (3R)-3-hydroxymyristoyl-[acyl-carrier protein]:UDP-3-O-[(3R)-3-hydroxymyristoyl]-alpha-D-glucosamine N-acetyltransferase, EC 2.3.1.191
   UDP-3-O-(beta-hydroxymyristoyl)-D-glucosamine + HMA -> UDP-2,3-bis(3-hydroxytetradecanoyl)glucosamine + ACP  (cytosol)
   Genes: AVI_RS09890

11. UDP-2,3-bis(3-hydroxytetradecanoyl)glucosamine:2,3-bis-(3-hydroxytetradecanoyl)-alpha-D-glucosaminyl-1-phosphate 2,3-bis(3-hydroxytetradecanoyl)-glucosaminyltransferase, EC 2.4.1.182
   UDP-2,3-bis(3-hydroxytetradecanoyl)glucosamine + Lipid X <-> UDP + Lipid A disaccharide  (cytosol)
   Genes: AVI_RS09870

12. ATP:2,3,2',3'-tetrakis(3-hydroxytetradecanoyl)-D-glucosaminyl-beta-D-1,6-glucosaminyl-alpha-phosphate 4-O'-phosphotransferase, EC 2.7.1.130
   ATP + Lipid A disaccharide <-> ADP + H+ + Lipid IV(A)  (cytosol)
   Genes: AVI_RS03605

13. UDP-2,3-bis[(3R)-3-hydroxymyristoyl]-alpha-D-glucosamine 2,3-bis[(3R)-3-hydroxymyristoyl]-beta-D-glucosaminyl 1-phosphate phosphohydrolase, EC 3.6.1.54
   H2O + UDP-2,3-bis(3-hydroxytetradecanoyl)glucosamine -> 2 H+ + UMP + Lipid X  (cytosol)

14. D-glycero-beta-D-manno-heptose-7-phosphate aldose-ketose-isomerase, EC 5.3.1.28
   Sedoheptulose7-phosphate -> D-Glycero-D-manno-heptose7-phosphate  (cytosol)

15. ATP:D-glycero-beta-D-manno-heptose 7-phosphate 1-phosphotransferase, EC 2.7.1.167
   ATP + D-Glycero-D-manno-heptose7-phosphate -> ADP + H+ + D-Glycero-D-manno-heptose1-7-bisphosphate  (cytosol)

16. D-glycero-beta-D-manno-heptose 1,7-bisphosphate 7-phosphohydrolase, EC 3.1.3.82
   H2O + D-Glycero-D-manno-heptose1-7-bisphosphate -> Phosphate + D-Glycero-D-manno-heptose1-phosphate  (cytosol)

17. ATP:D-glycero-beta-D-manno-heptose 1-phosphate adenylyltransferase, EC 2.7.7.70
   ATP + D-Glycero-D-manno-heptose1-phosphate -> PPi + ADP-D-glycero-D-manno-heptose  (cytosol)

18. ADP-D-glycero-D-manno-heptose 6-epimerase, EC 5.1.3.20
   ADP-D-glycero-D-manno-heptose -> ADP-L-glycero-D-manno-heptose  (cytosol)